Rectum.out.p_ctg.gfa.seq.fa.len.circular.fa.143 (ParkinsonLab/ChickenGIT_modeling): 3-chlorocatechol degradation I (ortho)
Organism: an organism or community that the file does not name
3 reactions and 1 gene.

1. 3-oxoadipate:NAD+ oxidoreductase, EC 1.3.1.32
   H+ + NADH + Maleylacetate -> NAD + 3-Oxoadipate  (cytosol)
   Genes: Rectum_out_p_ctg_gfa_seq_fa_len_circular_806225_804798

2. 3-oxoadipate:NADP+ oxidoreductase, EC 1.3.1.32
   H+ + NADPH + Maleylacetate -> NADP + 3-Oxoadipate  (cytosol)
   Genes: Rectum_out_p_ctg_gfa_seq_fa_len_circular_806225_804798

3. maleylacetate reductase, EC 1.3.1.32
   H+ + NADH + 5-Methylmaleylacetate -> NAD + 2-Methyl-3-oxoadipate  (cytosol)
   Genes: Rectum_out_p_ctg_gfa_seq_fa_len_circular_806225_804798